Path2Models BMID000000140875: Styrene degradation
Organism: Aeromonas salmonicida (strain A449)
4 reactions and 3 genes.
The model assigns no subsystems; reactions are grouped by the KEGG pathway of their KEGG reaction, so a group may be only a fragment of its pathway. Arrows are two-way because the pipeline did not curate directions.

1. 4-fumarylacetoacetate fumarylhydrolase, EC 3.7.1.2
   H2O + 4-fumarylacetoacetate(2-) ⇌ H(+) + acetoacetate + fumarate(2-)  (intracellular)
   Genes: ASA_2517

2. 2-phenylacetamide amidohydrolase, EC 3.5.1.4
   H(+) + H2O + 2-phenylacetamide ⇌ H(+) + NH4(+) + phenylacetate  (intracellular)
   Genes: ASA_3615

3. phenylacetonitrile aminohydrolase, EC 3.5.5.1
   2 H2O + phenylacetonitrile ⇌ NH4(+) + phenylacetate  (intracellular)
   Genes: ASA_2402

4. R05551, EC 3.5.1.4, 3.5.1.49
   H2O + acrylamide ⇌ acrylate + NH4(+)  (intracellular)
   Genes: ASA_3615

Genes: ASA_2517, ASA_3615, ASA_2402